model_modified (SysBioChalmers/EnzymeConstrained_humanModels): Protein degradation
Organism: Homo sapiens
8 reactions and 15 genes.

reaction | equation | compartment | EC | gene rule | PMID
HMR_5261 | antichymotrypsin + 211 ATP + 211 H2O → 211 ADP + 34 alanine + 16 arginine + 19 asparagine + 25 aspartate + 3 cysteine + 29 glutamate + 17 glutamine + 16 glycine + 9 histidine + 20 isoleucine + 59 leucine + 26 lysine + 14 methionine + 25 phenylalanine + 211 Pi + 16 proline + 30 serine + 29 threonine + 3 tryptophan + 9 tyrosine + 24 valine | lysosome | - | CTSA or LGMN or CTSZ or CTSH or CTSC or CTSD or CTSL or CTSV or CTSK or CTSB or TPP1 or CTSF or CTSO | -
HMR_5267 | 43 ATP + 43 H2O + mitoApo-[ACP] → 43 ADP + 3 alanine + arginine + asparagine + 13 aspartate + cysteine + 9 glutamate + 3 glutamine + 3 glycine + histidine + 8 isoleucine + 10 leucine + 7 lysine + 5 methionine + 3 phenylalanine + 43 Pi + 5 proline + 3 serine + threonine + 4 tyrosine + 6 valine | mitochondria | - | - | -
HMR_5274 | 203 ATP + 203 H2O + haptoglobin → 203 ADP + 30 alanine + 9 arginine + 21 asparagine + 25 aspartate + 12 cysteine + 25 glutamate + 17 glutamine + 31 glycine + 13 histidine + 18 isoleucine + 31 leucine + 35 lysine + 5 methionine + 8 phenylalanine + 203 Pi + 21 proline + 18 serine + 22 threonine + 8 tryptophan + 21 tyrosine + 36 valine | lysosome | - | CTSA or LGMN or CTSZ or CTSH or CTSC or CTSD or CTSL or CTSV or CTSK or CTSB or TPP1 or CTSF or CTSO | -
HMR_5282 | apoE + 158 ATP + 158 H2O → 158 ADP + 39 alanine + 34 arginine + asparagine + 11 aspartate + 2 cysteine + 40 glutamate + 32 glutamine + 18 glycine + 2 histidine + 2 isoleucine + 41 leucine + 13 lysine + 8 methionine + 4 phenylalanine + 158 Pi + 8 proline + 14 serine + 12 threonine + 8 tryptophan + 4 tyrosine + 24 valine | lysosome | - | CTSA or LGMN or CTSZ or CTSH or CTSC or CTSD or CTSL or CTSV or CTSK or CTSB or TPP1 or CTSF or CTSO | -
HMR_5284 | apoA1 + 133 ATP + 133 H2O → 133 ADP + 23 alanine + 17 arginine + 5 asparagine + 16 aspartate + 30 glutamate + 19 glutamine + 11 glycine + 6 histidine + 41 leucine + 22 lysine + 4 methionine + 8 phenylalanine + 133 Pi + 10 proline + 16 serine + 12 threonine + 5 tryptophan + 7 tyrosine + 15 valine | lysosome | - | CTSA or LGMN or CTSZ or CTSH or CTSC or CTSD or CTSL or CTSV or CTSK or CTSB or TPP1 or CTSF or CTSO | -
HMR_5286 | 96 ATP + GM2A + 96 H2O → 96 ADP + 10 alanine + 4 arginine + 3 asparagine + 9 aspartate + 8 cysteine + 11 glutamate + 4 glutamine + 13 glycine + 3 histidine + 12 isoleucine + 28 leucine + 11 lysine + 4 methionine + 5 phenylalanine + 96 Pi + 19 proline + 20 serine + 10 threonine + 3 tryptophan + 4 tyrosine + 12 valine | lysosome | - | CTSA or LGMN or CTSZ or CTSH or CTSC or CTSD or CTSL or CTSV or CTSK or CTSB or TPP1 or CTSF or CTSO | -
HMR_5287 | apocytochrome-C + 162 ATP + 162 H2O → 162 ADP + 38 alanine + 23 arginine + 5 asparagine + 14 aspartate + 6 cysteine + 15 glutamate + 7 glutamine + 28 glycine + 10 histidine + 6 isoleucine + 37 leucine + 14 lysine + 14 methionine + 10 phenylalanine + 162 Pi + 26 proline + 25 serine + 10 threonine + 3 tryptophan + 14 tyrosine + 20 valine | lysosome | - | CTSA or LGMN or CTSZ or CTSH or CTSC or CTSD or CTSL or CTSV or CTSK or CTSB or TPP1 or CTSF or CTSO | -
HMR_5288 | 175 ATP + glycogenin + 175 H2O → 175 ADP + 22 alanine + 12 arginine + 12 asparagine + 26 aspartate + 6 cysteine + 15 glutamate + 14 glutamine + 18 glycine + 9 histidine + 12 isoleucine + 39 leucine + 18 lysine + 8 methionine + 20 phenylalanine + 175 Pi + 15 proline + 31 serine + 25 threonine + 7 tryptophan + 13 tyrosine + 28 valine | cytosol | 4.2.1.134 | HACD1 or HACD2 | 10395894, 10721716, 15489334, 8602861, 8661012